# Metabolic pathways - Etheostoma cragini (Arkansas darter) (part 1 of 12)
KEGG pathway ecra01100
Organism: Etheostoma cragini (Arkansas darter) (Eukaryotes > Animals > Fishes > other Teleostei)
Projected from a reference pathway through KEGG orthologs, so not all of it need apply to this organism.
Class: Pathway map

[Fatty acid biosynthesis, elongation (module M00083, complete in this genome)]
1. Acetyl-[acyl-carrier protein] + Malonyl-[acyl-carrier protein] <=> Acetoacetyl-[acp]. Acetyl-[acyl-carrier protein] + Malonyl-[acyl-carrier protein] <=> Acetoacetyl-[acp] + CO2 + Acyl-carrier protein (R04355, EC 2.3.1.179, 2.3.1.85). Catalysed by fatty acid synthase, animal type: fasn (117937374); 3-oxoacyl-[acyl-carrier-protein] synthase II: oxsm (117956833).
2. Acetoacetyl-[acp] <=> (3R)-3-Hydroxybutanoyl-[acyl-carrier protein]. (3R)-3-Hydroxybutanoyl-[acyl-carrier protein] + NADP+ <=> Acetoacetyl-[acp] + NADPH + H+ (R04533, EC 2.3.1.85, 1.1.1.-). Catalysed by fatty acid synthase, animal type: fasn; carbonyl reductase 4 / 3-oxoacyl-[acyl-carrier protein] reductase beta subunit: cbr4 (117950265).
3. (3R)-3-Hydroxybutanoyl-[acyl-carrier protein] <=> But-2-enoyl-[acyl-carrier protein]. (3R)-3-Hydroxybutanoyl-[acyl-carrier protein] <=> But-2-enoyl-[acyl-carrier protein] + H2O (R04428, EC 2.3.1.85, 4.2.1.-). Catalysed by fatty acid synthase, animal type: fasn; 3-hydroxyacyl-thioester dehydratase, animal type: rpp14 (117943536).
4. But-2-enoyl-[acyl-carrier protein] <=> Butyryl-[acp]. Butyryl-[acp] + NADP+ <=> But-2-enoyl-[acyl-carrier protein] + NADPH + H+ (R04430, EC 2.3.1.85, 1.3.1.-). Catalysed by fatty acid synthase, animal type: fasn; mitochondrial enoyl-[acyl-carrier protein] reductase / trans-2-enoyl-CoA reductase: mecr (117946820).
5. Butyryl-[acp] + Malonyl-[acyl-carrier protein] <=> 3-Oxohexanoyl-[acp]. Butyryl-[acp] + Malonyl-[acyl-carrier protein] <=> 3-Oxohexanoyl-[acp] + CO2 + Acyl-carrier protein (R04952, EC 2.3.1.179, 2.3.1.85). Catalysed by fatty acid synthase, animal type: fasn; 3-oxoacyl-[acyl-carrier-protein] synthase II: oxsm.
6. 3-Oxohexanoyl-[acp] <=> (3R)-3-Hydroxyhexanoyl-[acyl-carrier protein]. (3R)-3-Hydroxyhexanoyl-[acyl-carrier protein] + NADP+ <=> 3-Oxohexanoyl-[acp] + NADPH + H+ (R04953, EC 2.3.1.85, 1.1.1.-). Catalysed by fatty acid synthase, animal type: fasn; carbonyl reductase 4 / 3-oxoacyl-[acyl-carrier protein] reductase beta subunit: cbr4.
7. (3R)-3-Hydroxyhexanoyl-[acyl-carrier protein] <=> trans-Hex-2-enoyl-[acp]. (3R)-3-Hydroxyhexanoyl-[acyl-carrier protein] <=> trans-Hex-2-enoyl-[acp] + H2O (R04954, EC 2.3.1.85, 4.2.1.-). Catalysed by fatty acid synthase, animal type: fasn; 3-hydroxyacyl-thioester dehydratase, animal type: rpp14.
8. trans-Hex-2-enoyl-[acp] <=> Hexanoyl-[acp]. Hexanoyl-[acp] + NADP+ <=> trans-Hex-2-enoyl-[acp] + NADPH + H+ (R04956, EC 2.3.1.85, 1.3.1.-). Catalysed by fatty acid synthase, animal type: fasn; mitochondrial enoyl-[acyl-carrier protein] reductase / trans-2-enoyl-CoA reductase: mecr.
9. Hexanoyl-[acp] + Malonyl-[acyl-carrier protein] <=> 3-Oxooctanoyl-[acp]. Hexanoyl-[acp] + Malonyl-[acyl-carrier protein] <=> 3-Oxooctanoyl-[acp] + CO2 + Acyl-carrier protein (R04957, EC 2.3.1.179, 2.3.1.85). Catalysed by fatty acid synthase, animal type: fasn; 3-oxoacyl-[acyl-carrier-protein] synthase II: oxsm.
10. 3-Oxooctanoyl-[acp] <=> (3R)-3-Hydroxyoctanoyl-[acyl-carrier protein]. (3R)-3-Hydroxyoctanoyl-[acyl-carrier protein] + NADP+ <=> 3-Oxooctanoyl-[acp] + NADPH + H+ (R04536, EC 2.3.1.85, 1.1.1.-). Catalysed by fatty acid synthase, animal type: fasn; carbonyl reductase 4 / 3-oxoacyl-[acyl-carrier protein] reductase beta subunit: cbr4.
11. (3R)-3-Hydroxyoctanoyl-[acyl-carrier protein] <=> trans-Oct-2-enoyl-[acp]. (3R)-3-Hydroxyoctanoyl-[acyl-carrier protein] <=> trans-Oct-2-enoyl-[acp] + H2O (R04537, EC 2.3.1.85, 4.2.1.-). Catalysed by fatty acid synthase, animal type: fasn; 3-hydroxyacyl-thioester dehydratase, animal type: rpp14.
12. trans-Oct-2-enoyl-[acp] <=> Octanoyl-[acp]. Octanoyl-[acp] + NADP+ <=> trans-Oct-2-enoyl-[acp] + NADPH + H+ (R04959, EC 2.3.1.85, 1.3.1.-). Catalysed by fatty acid synthase, animal type: fasn; mitochondrial enoyl-[acyl-carrier protein] reductase / trans-2-enoyl-CoA reductase: mecr.
13. Octanoyl-[acp] + Malonyl-[acyl-carrier protein] <=> 3-Oxodecanoyl-[acp]. Octanoyl-[acp] + Malonyl-[acyl-carrier protein] <=> 3-Oxodecanoyl-[acp] + CO2 + Acyl-carrier protein (R04960, EC 2.3.1.179, 2.3.1.85). Catalysed by fatty acid synthase, animal type: fasn; 3-oxoacyl-[acyl-carrier-protein] synthase II: oxsm.
14. 3-Oxodecanoyl-[acp] <=> (3R)-3-Hydroxydecanoyl-[acyl-carrier protein]. (3R)-3-Hydroxydecanoyl-[acyl-carrier protein] + NADP+ <=> 3-Oxodecanoyl-[acp] + NADPH (R04534, EC 2.3.1.85, 1.1.1.-). Catalysed by fatty acid synthase, animal type: fasn; carbonyl reductase 4 / 3-oxoacyl-[acyl-carrier protein] reductase beta subunit: cbr4.
15. (3R)-3-Hydroxydecanoyl-[acyl-carrier protein] <=> trans-Dec-2-enoyl-[acp]. (3R)-3-Hydroxydecanoyl-[acyl-carrier protein] <=> trans-Dec-2-enoyl-[acp] + H2O (R04535, EC 2.3.1.85, 4.2.1.-). Catalysed by fatty acid synthase, animal type: fasn; 3-hydroxyacyl-thioester dehydratase, animal type: rpp14.
16. trans-Dec-2-enoyl-[acp] <=> Decanoyl-[acp]. Decanoyl-[acp] + NADP+ <=> trans-Dec-2-enoyl-[acp] + NADPH + H+ (R04962, EC 2.3.1.85, 1.3.1.-). Catalysed by fatty acid synthase, animal type: fasn; mitochondrial enoyl-[acyl-carrier protein] reductase / trans-2-enoyl-CoA reductase: mecr.
17. Decanoyl-[acp] + Malonyl-[acyl-carrier protein] <=> 3-Oxododecanoyl-[acp]. Decanoyl-[acp] + Malonyl-[acyl-carrier protein] <=> 3-Oxododecanoyl-[acp] + CO2 + Acyl-carrier protein (R04963, EC 2.3.1.179, 2.3.1.85). Catalysed by fatty acid synthase, animal type: fasn; 3-oxoacyl-[acyl-carrier-protein] synthase II: oxsm.
18. 3-Oxododecanoyl-[acp] <=> (3R)-3-Hydroxydodecanoyl-[acyl-carrier protein]. (3R)-3-Hydroxydodecanoyl-[acyl-carrier protein] + NADP+ <=> 3-Oxododecanoyl-[acp] + NADPH + H+ (R04964, EC 2.3.1.85, 1.1.1.-). Catalysed by fatty acid synthase, animal type: fasn; carbonyl reductase 4 / 3-oxoacyl-[acyl-carrier protein] reductase beta subunit: cbr4.
19. (3R)-3-Hydroxydodecanoyl-[acyl-carrier protein] <=> trans-Dodec-2-enoyl-[acp]. (3R)-3-Hydroxydodecanoyl-[acyl-carrier protein] <=> trans-Dodec-2-enoyl-[acp] + H2O (R04965, EC 2.3.1.85, 4.2.1.-). Catalysed by fatty acid synthase, animal type: fasn; 3-hydroxyacyl-thioester dehydratase, animal type: rpp14.
20. trans-Dodec-2-enoyl-[acp] <=> Dodecanoyl-[acyl-carrier protein]. Dodecanoyl-[acyl-carrier protein] + NADP+ <=> trans-Dodec-2-enoyl-[acp] + NADPH + H+ (R04725, EC 2.3.1.85, 1.3.1.-). Catalysed by fatty acid synthase, animal type: fasn; mitochondrial enoyl-[acyl-carrier protein] reductase / trans-2-enoyl-CoA reductase: mecr.
21. Dodecanoyl-[acyl-carrier protein] + Malonyl-[acyl-carrier protein] <=> 3-Oxotetradecanoyl-[acp]. Dodecanoyl-[acyl-carrier protein] + Malonyl-[acyl-carrier protein] <=> 3-Oxotetradecanoyl-[acp] + CO2 + Acyl-carrier protein (R04726, EC 2.3.1.179, 2.3.1.85). Catalysed by fatty acid synthase, animal type: fasn; 3-oxoacyl-[acyl-carrier-protein] synthase II: oxsm.
22. 3-Oxotetradecanoyl-[acp] <=> (3R)-3-Hydroxytetradecanoyl-[acyl-carrier protein]. (3R)-3-Hydroxytetradecanoyl-[acyl-carrier protein] + NADP+ <=> 3-Oxotetradecanoyl-[acp] + NADPH + H+ (R04566, EC 2.3.1.85, 1.1.1.-). Catalysed by fatty acid synthase, animal type: fasn; carbonyl reductase 4 / 3-oxoacyl-[acyl-carrier protein] reductase beta subunit: cbr4.
23. (3R)-3-Hydroxytetradecanoyl-[acyl-carrier protein] <=> trans-Tetradec-2-enoyl-[acp]. (3R)-3-Hydroxytetradecanoyl-[acyl-carrier protein] <=> trans-Tetradec-2-enoyl-[acp] + H2O (R04568, EC 2.3.1.85, 4.2.1.-). Catalysed by fatty acid synthase, animal type: fasn; 3-hydroxyacyl-thioester dehydratase, animal type: rpp14.
24. trans-Tetradec-2-enoyl-[acp] <=> Tetradecanoyl-[acp]. Tetradecanoyl-[acp] + NADP+ <=> trans-Tetradec-2-enoyl-[acp] + NADPH + H+ (R04967, EC 2.3.1.85, 1.3.1.-). Catalysed by fatty acid synthase, animal type: fasn; mitochondrial enoyl-[acyl-carrier protein] reductase / trans-2-enoyl-CoA reductase: mecr.
25. Tetradecanoyl-[acp] + Malonyl-[acyl-carrier protein] <=> 3-Oxohexadecanoyl-[acp]. Tetradecanoyl-[acp] + Malonyl-[acyl-carrier protein] <=> 3-Oxohexadecanoyl-[acp] + CO2 + Acyl-carrier protein (R04968, EC 2.3.1.179, 2.3.1.85). Catalysed by fatty acid synthase, animal type: fasn; 3-oxoacyl-[acyl-carrier-protein] synthase II: oxsm.
26. 3-Oxohexadecanoyl-[acp] <=> (3R)-3-Hydroxypalmitoyl-[acyl-carrier protein]. (3R)-3-Hydroxypalmitoyl-[acyl-carrier protein] + NADP+ <=> 3-Oxohexadecanoyl-[acp] + NADPH + H+ (R04543, EC 2.3.1.85, 1.1.1.-). Catalysed by fatty acid synthase, animal type: fasn; carbonyl reductase 4 / 3-oxoacyl-[acyl-carrier protein] reductase beta subunit: cbr4.
27. (3R)-3-Hydroxypalmitoyl-[acyl-carrier protein] <=> trans-Hexadec-2-enoyl-[acp]. (3R)-3-Hydroxypalmitoyl-[acyl-carrier protein] <=> trans-Hexadec-2-enoyl-[acp] + H2O (R04544, EC 2.3.1.85, 4.2.1.-). Catalysed by fatty acid synthase, animal type: fasn; 3-hydroxyacyl-thioester dehydratase, animal type: rpp14.
28. trans-Hexadec-2-enoyl-[acp] <=> Hexadecanoyl-[acp]. Hexadecanoyl-[acp] + NADP+ <=> trans-Hexadec-2-enoyl-[acp] + NADPH + H+ (R04970, EC 2.3.1.85, 1.3.1.-). Catalysed by fatty acid synthase, animal type: fasn; mitochondrial enoyl-[acyl-carrier protein] reductase / trans-2-enoyl-CoA reductase: mecr.

[beta-Oxidation (module M00087, complete in this genome)]
1. Palmitoyl-CoA <=> trans-Hexadec-2-enoyl-CoA. Palmitoyl-CoA + FAD <=> trans-Hexadec-2-enoyl-CoA + FADH2 (R01279, EC 1.3.3.6, 1.3.8.7, 1.3.8.8, 1.3.8.9). Catalysed by acyl-CoA oxidase: acox3 (117934874), 117935220, acox1 (117960901); acyl-CoA dehydrogenase: acadm (117953943); long-chain-acyl-CoA dehydrogenase: acadl (117939622); very long chain acyl-CoA dehydrogenase: acadvl (117934572).
2. trans-Hexadec-2-enoyl-CoA <=> (S)-3-Hydroxyhexadecanoyl-CoA. (S)-3-Hydroxyhexadecanoyl-CoA <=> trans-Hexadec-2-enoyl-CoA + H2O (R04738, EC 4.2.1.17). Catalysed by enoyl-CoA hydratase: echs1 (117960247); enoyl-CoA hydratase / 3-hydroxyacyl-CoA dehydrogenase / 3,2-trans-enoyl-CoA isomerase: ehhadh (117953467); enoyl-CoA hydratase / long-chain 3-hydroxyacyl-CoA dehydrogenase: hadhab (117935938).
3. (S)-3-Hydroxyhexadecanoyl-CoA <=> 3-Oxopalmitoyl-CoA. (S)-3-Hydroxyhexadecanoyl-CoA + NAD+ <=> 3-Oxopalmitoyl-CoA + NADH + H+ (R04737, EC 1.1.1.211, 1.1.1.35). Catalysed by 3-hydroxyacyl-CoA dehydrogenase: hadh (117957919); enoyl-CoA hydratase / 3-hydroxyacyl-CoA dehydrogenase / 3,2-trans-enoyl-CoA isomerase: ehhadh; enoyl-CoA hydratase / long-chain 3-hydroxyacyl-CoA dehydrogenase: hadhab.
4. 3-Oxopalmitoyl-CoA <=> Tetradecanoyl-CoA + Acetyl-CoA. Tetradecanoyl-CoA + Acetyl-CoA <=> CoA + 3-Oxopalmitoyl-CoA (R03991, EC 2.3.1.16). Catalysed by acetyl-CoA acyltransferase 2: acaa2 (117945493); acetyl-CoA acyltransferase: hadhb (117961547).
5. Tetradecanoyl-CoA <=> trans-Tetradec-2-enoyl-CoA. Tetradecanoyl-CoA + FAD <=> trans-Tetradec-2-enoyl-CoA + FADH2 (R03990, EC 1.3.3.6, 1.3.8.7, 1.3.8.8, 1.3.8.9). Catalysed by acyl-CoA oxidase: acox3, 117935220, acox1; acyl-CoA dehydrogenase: acadm; long-chain-acyl-CoA dehydrogenase: acadl; very long chain acyl-CoA dehydrogenase: acadvl.
6. trans-Tetradec-2-enoyl-CoA <=> (S)-3-Hydroxytetradecanoyl-CoA. (S)-3-Hydroxytetradecanoyl-CoA <=> trans-Tetradec-2-enoyl-CoA + H2O (R04740, EC 4.2.1.17). Catalysed by enoyl-CoA hydratase: echs1; enoyl-CoA hydratase / 3-hydroxyacyl-CoA dehydrogenase / 3,2-trans-enoyl-CoA isomerase: ehhadh; enoyl-CoA hydratase / long-chain 3-hydroxyacyl-CoA dehydrogenase: hadhab.
7. (S)-3-Hydroxytetradecanoyl-CoA <=> 3-Oxotetradecanoyl-CoA. (S)-3-Hydroxytetradecanoyl-CoA + NAD+ <=> 3-Oxotetradecanoyl-CoA + NADH (R04739, EC 1.1.1.211, 1.1.1.35). Catalysed by 3-hydroxyacyl-CoA dehydrogenase: hadh; enoyl-CoA hydratase / 3-hydroxyacyl-CoA dehydrogenase / 3,2-trans-enoyl-CoA isomerase: ehhadh; enoyl-CoA hydratase / long-chain 3-hydroxyacyl-CoA dehydrogenase: hadhab.
8. 3-Oxotetradecanoyl-CoA <=> Lauroyl-CoA + Acetyl-CoA. Lauroyl-CoA + Acetyl-CoA <=> CoA + 3-Oxotetradecanoyl-CoA (R03858, EC 2.3.1.16). Catalysed by acetyl-CoA acyltransferase 2: acaa2; acetyl-CoA acyltransferase: hadhb.
9. Lauroyl-CoA <=> 2-trans-Dodecenoyl-CoA. Lauroyl-CoA + FAD <=> 2-trans-Dodecenoyl-CoA + FADH2 (R03857, EC 1.3.3.6, 1.3.8.7, 1.3.8.8). Catalysed by acyl-CoA oxidase: acox3, 117935220, acox1; acyl-CoA dehydrogenase: acadm; long-chain-acyl-CoA dehydrogenase: acadl.
10. 2-trans-Dodecenoyl-CoA <=> (S)-3-Hydroxydodecanoyl-CoA. (S)-3-Hydroxydodecanoyl-CoA <=> 2-trans-Dodecenoyl-CoA + H2O (R04170, EC 4.2.1.17). Catalysed by enoyl-CoA hydratase: echs1; enoyl-CoA hydratase / 3-hydroxyacyl-CoA dehydrogenase / 3,2-trans-enoyl-CoA isomerase: ehhadh; enoyl-CoA hydratase / long-chain 3-hydroxyacyl-CoA dehydrogenase: hadhab.
11. (S)-3-Hydroxydodecanoyl-CoA <=> 3-Oxododecanoyl-CoA. (S)-3-Hydroxydodecanoyl-CoA + NAD+ <=> 3-Oxododecanoyl-CoA + NADH + H+ (R04741, EC 1.1.1.211, 1.1.1.35). Catalysed by 3-hydroxyacyl-CoA dehydrogenase: hadh; enoyl-CoA hydratase / 3-hydroxyacyl-CoA dehydrogenase / 3,2-trans-enoyl-CoA isomerase: ehhadh; enoyl-CoA hydratase / long-chain 3-hydroxyacyl-CoA dehydrogenase: hadhab.
12. 3-Oxododecanoyl-CoA <=> Decanoyl-CoA + Acetyl-CoA. Decanoyl-CoA + Acetyl-CoA <=> CoA + 3-Oxododecanoyl-CoA (R04742, EC 2.3.1.16). Catalysed by acetyl-CoA acyltransferase 2: acaa2; acetyl-CoA acyltransferase: hadhb.
13. Decanoyl-CoA <=> trans-Dec-2-enoyl-CoA. Decanoyl-CoA + FAD <=> trans-Dec-2-enoyl-CoA + FADH2 (R04754, EC 1.3.3.6, 1.3.8.7, 1.3.8.8). Catalysed by acyl-CoA oxidase: acox3, 117935220, acox1; acyl-CoA dehydrogenase: acadm; long-chain-acyl-CoA dehydrogenase: acadl.
14. trans-Dec-2-enoyl-CoA <=> (S)-Hydroxydecanoyl-CoA. (S)-Hydroxydecanoyl-CoA <=> trans-Dec-2-enoyl-CoA + H2O (R04744, EC 4.2.1.17). Catalysed by enoyl-CoA hydratase: echs1; enoyl-CoA hydratase / 3-hydroxyacyl-CoA dehydrogenase / 3,2-trans-enoyl-CoA isomerase: ehhadh; enoyl-CoA hydratase / long-chain 3-hydroxyacyl-CoA dehydrogenase: hadhab.
15. (S)-Hydroxydecanoyl-CoA <=> 3-Oxodecanoyl-CoA. (S)-Hydroxydecanoyl-CoA + NAD+ <=> 3-Oxodecanoyl-CoA + NADH + H+ (R04743, EC 1.1.1.211, 1.1.1.35). Catalysed by 3-hydroxyacyl-CoA dehydrogenase: hadh; enoyl-CoA hydratase / 3-hydroxyacyl-CoA dehydrogenase / 3,2-trans-enoyl-CoA isomerase: ehhadh; enoyl-CoA hydratase / long-chain 3-hydroxyacyl-CoA dehydrogenase: hadhab.
16. 3-Oxodecanoyl-CoA <=> Octanoyl-CoA + Acetyl-CoA. Octanoyl-CoA + Acetyl-CoA <=> CoA + 3-Oxodecanoyl-CoA (R03778, EC 2.3.1.16). Catalysed by acetyl-CoA acyltransferase 2: acaa2; acetyl-CoA acyltransferase: hadhb.
17. Octanoyl-CoA <=> trans-Oct-2-enoyl-CoA. Octanoyl-CoA + FAD <=> trans-Oct-2-enoyl-CoA + FADH2 (R03777, EC 1.3.3.6, 1.3.8.7, 1.3.8.8). Catalysed by acyl-CoA oxidase: acox3, 117935220, acox1; acyl-CoA dehydrogenase: acadm; long-chain-acyl-CoA dehydrogenase: acadl.
18. trans-Oct-2-enoyl-CoA <=> (S)-3-Hydroxyoctanoyl-CoA. (S)-3-Hydroxyoctanoyl-CoA <=> trans-Oct-2-enoyl-CoA + H2O (R04746, EC 4.2.1.17). Catalysed by enoyl-CoA hydratase: echs1; enoyl-CoA hydratase / 3-hydroxyacyl-CoA dehydrogenase / 3,2-trans-enoyl-CoA isomerase: ehhadh; enoyl-CoA hydratase / long-chain 3-hydroxyacyl-CoA dehydrogenase: hadhab.
19. (S)-3-Hydroxyoctanoyl-CoA <=> 3-Oxooctanoyl-CoA. (S)-3-Hydroxyoctanoyl-CoA + NAD+ <=> 3-Oxooctanoyl-CoA + NADH + H+ (R04745, EC 1.1.1.211, 1.1.1.35). Catalysed by 3-hydroxyacyl-CoA dehydrogenase: hadh; enoyl-CoA hydratase / 3-hydroxyacyl-CoA dehydrogenase / 3,2-trans-enoyl-CoA isomerase: ehhadh; enoyl-CoA hydratase / long-chain 3-hydroxyacyl-CoA dehydrogenase: hadhab.
20. 3-Oxooctanoyl-CoA <=> Hexanoyl-CoA + Acetyl-CoA. Hexanoyl-CoA + Acetyl-CoA <=> CoA + 3-Oxooctanoyl-CoA (R04747, EC 2.3.1.16). Catalysed by acetyl-CoA acyltransferase 2: acaa2; acetyl-CoA acyltransferase: hadhb.
21. Hexanoyl-CoA <=> trans-Hex-2-enoyl-CoA. Hexanoyl-CoA + FAD <=> trans-Hex-2-enoyl-CoA + FADH2 (R04751, EC 1.3.3.6, 1.3.8.1, 1.3.8.5, 1.3.8.7, 1.3.8.8). Catalysed by acyl-CoA oxidase: acox3, 117935220, acox1; butyryl-CoA dehydrogenase: acads (117958981); acyl-CoA dehydrogenase: acadm; long-chain-acyl-CoA dehydrogenase: acadl; short-chain 2-methylacyl-CoA dehydrogenase: acadsb (117937079).
22. trans-Hex-2-enoyl-CoA <=> (S)-Hydroxyhexanoyl-CoA. (S)-Hydroxyhexanoyl-CoA <=> trans-Hex-2-enoyl-CoA + H2O (R04749, EC 4.2.1.17). Catalysed by enoyl-CoA hydratase: echs1; enoyl-CoA hydratase / 3-hydroxyacyl-CoA dehydrogenase / 3,2-trans-enoyl-CoA isomerase: ehhadh; enoyl-CoA hydratase / long-chain 3-hydroxyacyl-CoA dehydrogenase: hadhab.
23. (S)-Hydroxyhexanoyl-CoA <=> 3-Oxohexanoyl-CoA. (S)-Hydroxyhexanoyl-CoA + NAD+ <=> 3-Oxohexanoyl-CoA + NADH + H+ (R04748, EC 1.1.1.211, 1.1.1.35). Catalysed by 3-hydroxyacyl-CoA dehydrogenase: hadh; enoyl-CoA hydratase / 3-hydroxyacyl-CoA dehydrogenase / 3,2-trans-enoyl-CoA isomerase: ehhadh; enoyl-CoA hydratase / long-chain 3-hydroxyacyl-CoA dehydrogenase: hadhab.
24. 3-Oxohexanoyl-CoA <=> Butanoyl-CoA + Acetyl-CoA. Acetyl-CoA + Butanoyl-CoA <=> CoA + 3-Oxohexanoyl-CoA (R01177, EC 2.3.1.16, 2.3.1.9). Catalysed by acetyl-CoA C-acetyltransferase: acat1 (117955248), acat2 (117961086); acetyl-CoA acyltransferase 2: acaa2; acetyl-CoA acyltransferase: hadhb.
25. Butanoyl-CoA <=> Crotonoyl-CoA. Butanoyl-CoA + FAD <=> FADH2 + Crotonoyl-CoA (R01175, EC 1.3.3.6, 1.3.8.1, 1.3.8.7). Catalysed by acyl-CoA oxidase: acox3, 117935220, acox1; butyryl-CoA dehydrogenase: acads; acyl-CoA dehydrogenase: acadm; short-chain 2-methylacyl-CoA dehydrogenase: acadsb.
26. Crotonoyl-CoA <=> (S)-3-Hydroxybutanoyl-CoA. (S)-3-Hydroxybutanoyl-CoA <=> Crotonoyl-CoA + H2O (R03026, EC 4.2.1.17). Catalysed by enoyl-CoA hydratase: echs1; enoyl-CoA hydratase / 3-hydroxyacyl-CoA dehydrogenase / 3,2-trans-enoyl-CoA isomerase: ehhadh; enoyl-CoA hydratase / long-chain 3-hydroxyacyl-CoA dehydrogenase: hadhab.
27. (S)-3-Hydroxybutanoyl-CoA <=> Acetoacetyl-CoA. (S)-3-Hydroxybutanoyl-CoA + NAD+ <=> Acetoacetyl-CoA + NADH + H+ (R01975, EC 1.1.1.35). Catalysed by 3-hydroxyacyl-CoA dehydrogenase: hadh; enoyl-CoA hydratase / 3-hydroxyacyl-CoA dehydrogenase / 3,2-trans-enoyl-CoA isomerase: ehhadh.
28. Acetoacetyl-CoA <=> Acetyl-CoA. 2 Acetyl-CoA <=> CoA + Acetoacetyl-CoA (R00238, EC 2.3.1.16, 2.3.1.9). Catalysed by acetyl-CoA C-acetyltransferase: acat1, acat2; acetyl-CoA acyltransferase 2: acaa2; acetyl-CoA acyltransferase: hadhb.

[Fatty acid elongation in mitochondria (module M00085, complete in this genome)]
1. Acyl-CoA + Acetyl-CoA => 3-Oxoacyl-CoA. Acyl-CoA + Acetyl-CoA <=> CoA + 3-Oxoacyl-CoA (R00391, EC 2.3.1.16). Catalysed by acetyl-CoA acyltransferase 2: acaa2; acetyl-CoA acyltransferase: hadhb.
2. 3-Oxoacyl-CoA => (3S)-3-Hydroxyacyl-CoA. (3S)-3-Hydroxyacyl-CoA + NAD+ <=> 3-Oxoacyl-CoA + NADH + H+ (R01778, EC 1.1.1.211, 1.1.1.35). Catalysed by 3-hydroxyacyl-CoA dehydrogenase: hadh; enoyl-CoA hydratase / long-chain 3-hydroxyacyl-CoA dehydrogenase: hadhab.
3. (3S)-3-Hydroxyacyl-CoA => trans-2,3-Dehydroacyl-CoA. (3S)-3-Hydroxyacyl-CoA <=> trans-2,3-Dehydroacyl-CoA + H2O (R02685, EC 4.2.1.17). Catalysed by enoyl-CoA hydratase: echs1; enoyl-CoA hydratase / long-chain 3-hydroxyacyl-CoA dehydrogenase: hadhab.
4. trans-2,3-Dehydroacyl-CoA => Acyl-CoA. Acyl-CoA + NADP+ <=> trans-2,3-Dehydroacyl-CoA + NADPH + H+ (R07162, EC 1.3.1.38). Catalysed by mitochondrial enoyl-[acyl-carrier protein] reductase / trans-2-enoyl-CoA reductase: mecr.
5. From the substrate of step 1: Butanoyl-CoA + Acetyl-CoA <=> 3-Oxohexanoyl-CoA. Reaction R01177 (acat1, acat2, acaa2, hadhb), as in step 24 of module M00087.
6. 3-Oxohexanoyl-CoA <=> (S)-Hydroxyhexanoyl-CoA. Reaction R04748 (hadh, ehhadh, hadhab), as in step 23 of module M00087.
7. (S)-Hydroxyhexanoyl-CoA <=> trans-Hex-2-enoyl-CoA. Reaction R04749 (echs1, ehhadh, hadhab), as in step 22 of module M00087.
8. trans-Hex-2-enoyl-CoA <=> Hexanoyl-CoA. trans-Hex-2-enoyl-CoA + NADPH + H+ <=> Hexanoyl-CoA + NADP+ (R06985, EC 1.3.1.38). Catalysed by mitochondrial enoyl-[acyl-carrier protein] reductase / trans-2-enoyl-CoA reductase: mecr.
9. Hexanoyl-CoA + Acetyl-CoA <=> 3-Oxooctanoyl-CoA. Reaction R04747 (acaa2, hadhb), as in step 20 of module M00087.
10. 3-Oxooctanoyl-CoA <=> (S)-3-Hydroxyoctanoyl-CoA. Reaction R04745 (hadh, ehhadh, hadhab), as in step 19 of module M00087.
11. (S)-3-Hydroxyoctanoyl-CoA <=> trans-Oct-2-enoyl-CoA. Reaction R04746 (echs1, ehhadh, hadhab), as in step 18 of module M00087.
12. trans-Oct-2-enoyl-CoA <=> Octanoyl-CoA. Octanoyl-CoA + NADP+ <=> trans-Oct-2-enoyl-CoA + NADPH + H+ (R03776, EC 1.3.1.38). Catalysed by mitochondrial enoyl-[acyl-carrier protein] reductase / trans-2-enoyl-CoA reductase: mecr.
13. Octanoyl-CoA + Acetyl-CoA <=> 3-Oxodecanoyl-CoA. Reaction R03778 (acaa2, hadhb), as in step 16 of module M00087.
14. 3-Oxodecanoyl-CoA <=> (S)-Hydroxydecanoyl-CoA. Reaction R04743 (hadh, ehhadh, hadhab), as in step 15 of module M00087.
15. (S)-Hydroxydecanoyl-CoA <=> trans-Dec-2-enoyl-CoA. Reaction R04744 (echs1, ehhadh, hadhab), as in step 14 of module M00087.
16. trans-Dec-2-enoyl-CoA <=> Decanoyl-CoA. Decanoyl-CoA + NADP+ <=> trans-Dec-2-enoyl-CoA + NADPH + H+ (R04753, EC 1.3.1.38). Catalysed by mitochondrial enoyl-[acyl-carrier protein] reductase / trans-2-enoyl-CoA reductase: mecr.
17. Decanoyl-CoA + Acetyl-CoA <=> 3-Oxododecanoyl-CoA. Reaction R04742 (acaa2, hadhb), as in step 12 of module M00087.
18. 3-Oxododecanoyl-CoA <=> (S)-3-Hydroxydodecanoyl-CoA. Reaction R04741 (hadh, ehhadh, hadhab), as in step 11 of module M00087.
19. (S)-3-Hydroxydodecanoyl-CoA <=> 2-trans-Dodecenoyl-CoA. Reaction R04170 (echs1, ehhadh, hadhab), as in step 10 of module M00087.
20. 2-trans-Dodecenoyl-CoA <=> Lauroyl-CoA. Lauroyl-CoA + NADP+ <=> 2-trans-Dodecenoyl-CoA + NADPH + H+ (R03856, EC 1.3.1.38). Catalysed by mitochondrial enoyl-[acyl-carrier protein] reductase / trans-2-enoyl-CoA reductase: mecr.
21. Lauroyl-CoA + Acetyl-CoA <=> 3-Oxotetradecanoyl-CoA. Reaction R03858 (acaa2, hadhb), as in step 8 of module M00087.
22. 3-Oxotetradecanoyl-CoA <=> (S)-3-Hydroxytetradecanoyl-CoA. Reaction R04739 (hadh, ehhadh, hadhab), as in step 7 of module M00087.
23. (S)-3-Hydroxytetradecanoyl-CoA <=> trans-Tetradec-2-enoyl-CoA. Reaction R04740 (echs1, ehhadh, hadhab), as in step 6 of module M00087.
24. trans-Tetradec-2-enoyl-CoA <=> Tetradecanoyl-CoA. Tetradecanoyl-CoA + NADP+ <=> trans-Tetradec-2-enoyl-CoA + NADPH + H+ (R03989, EC 1.3.1.38). Catalysed by mitochondrial enoyl-[acyl-carrier protein] reductase / trans-2-enoyl-CoA reductase: mecr.
25. Tetradecanoyl-CoA + Acetyl-CoA <=> 3-Oxopalmitoyl-CoA. Reaction R03991 (acaa2, hadhb), as in step 4 of module M00087.
26. 3-Oxopalmitoyl-CoA <=> (S)-3-Hydroxyhexadecanoyl-CoA. Reaction R04737 (hadh, ehhadh, hadhab), as in step 3 of module M00087.
27. (S)-3-Hydroxyhexadecanoyl-CoA <=> trans-Hexadec-2-enoyl-CoA. Reaction R04738 (echs1, ehhadh, hadhab), as in step 2 of module M00087.
28. trans-Hexadec-2-enoyl-CoA <=> Palmitoyl-CoA. Palmitoyl-CoA + NADP+ <=> trans-Hexadec-2-enoyl-CoA + NADPH + H+ (R01278, EC 1.3.1.38). Catalysed by mitochondrial enoyl-[acyl-carrier protein] reductase / trans-2-enoyl-CoA reductase: mecr.

[Cholesterol biosynthesis, FPP => cholesterol (module M00101, complete in this genome)]
1. trans,trans-Farnesyl diphosphate <=> Presqualene diphosphate. 2 trans,trans-Farnesyl diphosphate <=> Diphosphate + Presqualene diphosphate (R00702, EC 2.5.1.21). Catalysed by farnesyl-diphosphate farnesyltransferase: fdft1 (117961241).
2. Presqualene diphosphate <=> Squalene. Presqualene diphosphate + NADPH + H+ <=> Diphosphate + Squalene + NADP+ (R02872, EC 2.5.1.21). Catalysed by farnesyl-diphosphate farnesyltransferase: fdft1.
3. Squalene <=> (S)-2,3-Epoxysqualene. Squalene + Oxygen + [Reduced NADPH---hemoprotein reductase] <=> (S)-2,3-Epoxysqualene + [Oxidized NADPH---hemoprotein reductase] + H2O (R02874, EC 1.14.14.17). Catalysed by squalene monooxygenase: sqlea (117946150).
4. (S)-2,3-Epoxysqualene <=> Lanosterol (R03199, EC 5.4.99.7). Catalysed by lanosterol synthase: lss (117952976).
5. Lanosterol <=> 4,4-Dimethyl-5alpha-cholesta-8,14,24-trien-3beta-ol. Lanosterol + 3 [Reduced NADPH---hemoprotein reductase] + 3 Oxygen <=> 4,4-Dimethyl-5alpha-cholesta-8,14,24-trien-3beta-ol + Formate + 3 [Oxidized NADPH---hemoprotein reductase] + 4 H2O (R05640, EC 1.14.14.154). Catalysed by sterol 14alpha-demethylase: cyp51a1 (117957116).
6. 4,4-Dimethyl-5alpha-cholesta-8,14,24-trien-3beta-ol <=> 14-Demethyllanosterol. 14-Demethyllanosterol + NADP+ <=> 4,4-Dimethyl-5alpha-cholesta-8,14,24-trien-3beta-ol + NADPH + H+ (R05639, EC 1.3.1.70). Catalysed by Delta14-sterol reductase: tm7sf2 (117955074); Delta14-sterol reductase (lamin-B receptor): lbr (117961645).
7. 14-Demethyllanosterol <=> 4alpha-Methylzymosterol-4-carboxylate. 14-Demethyllanosterol + 6 Ferrocytochrome b5 + 3 Oxygen + 6 H+ <=> 4alpha-Methylzymosterol-4-carboxylate + 6 Ferricytochrome b5 + 4 H2O (R07509, EC 1.14.18.9). Catalysed by methylsterol monooxygenase: msmo1 (117960645).
8. 4alpha-Methylzymosterol-4-carboxylate <=> 3-Keto-4-methylzymosterol. 4alpha-Methylzymosterol-4-carboxylate + NADP+ <=> 3-Keto-4-methylzymosterol + NADPH + H+ + CO2 (R07494, EC 1.1.1.170). Catalysed by sterol-4alpha-carboxylate 3-dehydrogenase (decarboxylating): nsdhl (117951569).
9. 3-Keto-4-methylzymosterol <=> 4alpha-Methylzymosterol. 3-Keto-4-methylzymosterol + NADPH + H+ <=> 4alpha-Methylzymosterol + NADP+ (R07495, EC 1.1.1.270). Catalysed by 17beta-estradiol 17-dehydrogenase / 3beta-hydroxysteroid 3-dehydrogenase: hsd17b7 (117950534), 117954002.
10. 4alpha-Methylzymosterol <=> 4alpha-Carboxy-5alpha-cholesta-8,24-dien-3beta-ol. 4alpha-Methylzymosterol + 6 Ferrocytochrome b5 + 3 Oxygen + 6 H+ <=> 4alpha-Carboxy-5alpha-cholesta-8,24-dien-3beta-ol + 6 Ferricytochrome b5 + 4 H2O (R12403, EC 1.14.18.9). Catalysed by methylsterol monooxygenase: msmo1.
11. 4alpha-Carboxy-5alpha-cholesta-8,24-dien-3beta-ol <=> Zymosterone. 4alpha-Carboxy-5alpha-cholesta-8,24-dien-3beta-ol + NADP+ <=> Zymosterone + NADPH + H+ + CO2 (R12404, EC 1.1.1.170). Catalysed by sterol-4alpha-carboxylate 3-dehydrogenase (decarboxylating): nsdhl.
12. Zymosterone <=> Zymosterol. Zymosterone + NADPH + H+ <=> Zymosterol + NADP+ (R12405, EC 1.1.1.270). Catalysed by 17beta-estradiol 17-dehydrogenase / 3beta-hydroxysteroid 3-dehydrogenase: hsd17b7, 117954002.
13. Zymosterol <=> 5alpha-Cholest-8-en-3beta-ol. Zymosterol + NADPH + H+ <=> 5alpha-Cholest-8-en-3beta-ol + NADP+ (R07498, EC 1.3.1.72). Catalysed by Delta24-sterol reductase: dhcr24 (117950157).
14. 5alpha-Cholest-8-en-3beta-ol <=> Lathosterol. Lathosterol <=> 5alpha-Cholest-8-en-3beta-ol (R03353, EC 5.3.3.5). Catalysed by cholestenol Delta-isomerase: ebp (117947655).
15. Lathosterol <=> 7-Dehydrocholesterol. Lathosterol + 2 Ferrocytochrome b5 + Oxygen + 2 H+ <=> 7-Dehydrocholesterol + 2 Ferricytochrome b5 + 2 H2O (R07215, EC 1.14.19.20). Catalysed by Delta7-sterol 5-desaturase: 117948451, 117955360.
16. 7-Dehydrocholesterol <=> Cholesterol. Cholesterol + NAD+ <=> 7-Dehydrocholesterol + NADH + H+ (R01451, EC 1.3.1.21). Catalysed by 7-dehydrocholesterol reductase: dhcr7 (117946960). Alternatively: Cholesterol + NADP+ <=> 7-Dehydrocholesterol + NADPH + H+ (R01456, EC 1.3.1.21). Catalysed by 7-dehydrocholesterol reductase: dhcr7.

[Citrate cycle (TCA cycle, Krebs cycle) (module M00009, complete in this genome)]
1. Acetyl-CoA + Oxaloacetate <=> Citrate. Citrate + CoA <=> Acetyl-CoA + H2O + Oxaloacetate (R00351, EC 2.3.3.1). Catalysed by citrate synthase: cs (117947934).
2. Citrate <=> Isocitrate. Citrate <=> cis-Aconitate + H2O (R01325, EC 4.2.1.3). Catalysed by aconitate hydratase: aco1 (117934610), aco2 (117936563), 117957461. Then: Isocitrate <=> cis-Aconitate + H2O (R01900, EC 4.2.1.3). Catalysed by aconitate hydratase: aco1, aco2, 117957461. Alternatively: Citrate <=> Isocitrate (R01324, EC 4.2.1.3). Catalysed by aconitate hydratase: aco1, aco2, 117957461.
3. Isocitrate <=> 2-Oxoglutarate. Isocitrate + NADP+ <=> Oxalosuccinate + NADPH + H+ (R01899, EC 1.1.1.42). Catalysed by isocitrate dehydrogenase: 117948279, 117948568, idh1 (117953107). Then: Oxalosuccinate <=> 2-Oxoglutarate + CO2 (R00268, EC 1.1.1.42). Catalysed by isocitrate dehydrogenase: 117948279, 117948568, idh1. Alternatively: Isocitrate + NADP+ <=> 2-Oxoglutarate + CO2 + NADPH + H+ (R00267, EC 1.1.1.42). Catalysed by isocitrate dehydrogenase: 117948279, 117948568, idh1. Alternatively: Isocitrate + NAD+ <=> 2-Oxoglutarate + CO2 + NADH + H+ (R00709, EC 1.1.1.41). Catalysed by isocitrate dehydrogenase (NAD+): idh3b (117943802), idh3g (117947781), 117948113, idh3a (117949689).
4. 2-Oxoglutarate + Enzyme N6-(lipoyl)lysine => [Dihydrolipoyllysine-residue succinyltransferase] S-succinyldihydrolipoyllysine. 2-Oxoglutarate + Thiamin diphosphate <=> 3-Carboxy-1-hydroxypropyl-ThPP + CO2 (R00621, EC 1.2.4.2). Catalysed by 2-oxoglutarate dehydrogenase E1 component: 117944838, ogdhb (117959131), ogdhl (117960615). Then: 3-Carboxy-1-hydroxypropyl-ThPP + Enzyme N6-(lipoyl)lysine <=> [Dihydrolipoyllysine-residue succinyltransferase] S-succinyldihydrolipoyllysine + Thiamin diphosphate (R03316, EC 1.2.4.2). Catalysed by 2-oxoglutarate dehydrogenase E1 component: 117944838, ogdhb, ogdhl. Alternatively: 2-Oxoglutarate + Enzyme N6-(lipoyl)lysine <=> [Dihydrolipoyllysine-residue succinyltransferase] S-succinyldihydrolipoyllysine + CO2 (R01700, EC 1.2.4.2). Catalysed by 2-oxoglutarate dehydrogenase E1 component: 117944838, ogdhb, ogdhl.
5. [Dihydrolipoyllysine-residue succinyltransferase] S-succinyldihydrolipoyllysine => Succinyl-CoA + Enzyme N6-(dihydrolipoyl)lysine. Succinyl-CoA + Enzyme N6-(dihydrolipoyl)lysine <=> CoA + [Dihydrolipoyllysine-residue succinyltransferase] S-succinyldihydrolipoyllysine (R02570, EC 2.3.1.61). Catalysed by 2-oxoglutarate dehydrogenase E2 component (dihydrolipoamide succinyltransferase): dlst (117935455), 117961637.
6. Enzyme N6-(dihydrolipoyl)lysine <=> Enzyme N6-(lipoyl)lysine. Enzyme N6-(dihydrolipoyl)lysine + NAD+ <=> Enzyme N6-(lipoyl)lysine + NADH + H+ (R07618, EC 1.8.1.4). Catalysed by dihydrolipoyl dehydrogenase: 117948986.
7. Succinyl-CoA <=> Succinate. GTP + Succinate + CoA <=> GDP + Orthophosphate + Succinyl-CoA (R00432, EC 6.2.1.4). Catalysed by succinyl-CoA synthetase alpha subunit: suclg1 (117955612); succinyl-CoA synthetase beta subunit: suclg2 (117943417). Alternatively: ITP + Succinate + CoA <=> IDP + Orthophosphate + Succinyl-CoA (R00727, EC 6.2.1.4). Catalysed by succinyl-CoA synthetase alpha subunit: suclg1; succinyl-CoA synthetase beta subunit: suclg2.
8. Succinate <=> Fumarate. Quinone + Succinate <=> Hydroquinone + Fumarate (R02164, EC 1.3.5.1). Catalysed by succinate dehydrogenase (ubiquinone) flavoprotein subunit: sdha (117945592); succinate dehydrogenase (ubiquinone) iron-sulfur subunit: sdhb (117943270), 117947555; succinate dehydrogenase (ubiquinone) cytochrome b560 subunit: sdhc (117953679); succinate dehydrogenase (ubiquinone) membrane anchor subunit: sdhdb (117942171).
9. Fumarate <=> (S)-Malate. (S)-Malate <=> Fumarate + H2O (R01082, EC 4.2.1.2). Catalysed by fumarate hydratase, class II: fh (117950957).
10. (S)-Malate <=> Oxaloacetate. (S)-Malate + NAD+ <=> Oxaloacetate + NADH + H+ (R00342, EC 1.1.1.37). Catalysed by malate dehydrogenase: 117952219, mdh1ab (117960206); malate dehydrogenase: mdh2 (117946795).

[Pentose phosphate pathway (Pentose phosphate cycle) (module M00004, complete in this genome)]
1. beta-D-Glucose 6-phosphate <=> D-Glucono-1,5-lactone 6-phosphate. beta-D-Glucose 6-phosphate + NADP+ <=> D-Glucono-1,5-lactone 6-phosphate + NADPH + H+ (R02736, EC 1.1.1.363, 1.1.1.49). Catalysed by glucose-6-phosphate 1-dehydrogenase: 117947291, 117947772; hexose-6-phosphate dehydrogenase: h6pd (117942968). Alternatively: beta-D-Glucose 6-phosphate + NAD+ <=> D-Glucono-1,5-lactone 6-phosphate + NADH + H+ (R10907, EC 1.1.1.363). Catalysed by glucose-6-phosphate 1-dehydrogenase: 117947291, 117947772.
2. D-Glucono-1,5-lactone 6-phosphate <=> 6-Phospho-D-gluconate. D-Glucono-1,5-lactone 6-phosphate + H2O <=> 6-Phospho-D-gluconate (R02035, EC 3.1.1.31). Catalysed by 6-phosphogluconolactonase: pgls (117957441); hexose-6-phosphate dehydrogenase: h6pd.
